Organism: Homo sapiens
Category: Metabolic

Description:
A triglyceride (TG, triacylglycerol, TAG, or triacylglyceride) is an ester derived from glycerol and three fatty acids. Triglycerides are the main constituents of body fat in humans and other animals, as well as vegetable fat. They are also present in the blood to enable the bidirectional transference of adipose fat and blood glucose from the liver, and are a major component of human skin oils. (Wikipedia) De novo biosynthesis of triglycerides is also known as the phosphatidic acid pathway, and it is mainly associated with the liver and adipose tissue. All membrane-localized enzymes are coloured dark green in the image. First, dihydroxyacetone phosphate (or glycerone phosphate) from glycolysis is used by the cytosolic enzyme glycerol-3-phosphate dehydrogenase [NAD(+)] to synthesize sn-glycerol 3-phosphate. Second, the mitochondrial outer membrane enzyme glycerol-3-phosphate acyltransferase esterifies an acyl-group to the sn-1 position of sn-glycerol 3-phosphate to form 1-acyl-sn-glycerol 3-phosphate (lysophosphatidic acid or LPA). The next three steps are localized to the endoplasmic reticulum membrane. The enzyme 1-acyl-sn-glycerol-3-phosphate acyltransferase converts LPA into phosphatidic acid (1,2-diacyl-sn-glycerol 3-phosphate) by esterifying an acyl-group to the sn-2 position of the glycerol backbone. Next, magnesium-dependent phosphatidate phosphatase catalyzes the conversion of phosphatidic acid into diacylglycerol. Last, the enzyme diacylglycerol O-acyltransferase synthesizes triacylglycerol from diacylglycerol and a fatty acyl-CoA.

Steps:
1. NADH + Dihydroxyacetone phosphate + Hydrogen Ion => NAD + Glycerol 3-phosphate; catalysed by Glycerol-3-phosphate dehydrogenase [NAD(+)], cytoplasmic (GPD1)
2. Isotetracosanoyl-CoA + Glycerol 3-phosphate => Coenzyme A + LPA(i-24:0/0:0); catalysed by Glycerol-3-phosphate acyltransferase 1, mitochondrial (GPAM)
3. Anteisotridecanoyl-CoA + LPA(i-24:0/0:0) => Coenzyme A + PA(i-24:0/a-13:0); catalysed by 1-acyl-sn-glycerol-3-phosphate acyltransferase alpha (AGPAT1)
4. Water + PA(i-24:0/a-13:0) => DG(i-24:0/a-13:0/0:0) + Phosphate; catalysed by Phosphatidate phosphatase LPIN1 (LPIN1)
5. DG(i-24:0/a-13:0/0:0) + Isodocosanoyl-CoA => Coenzyme A + TG(i-24:0/a-13:0/i-22:0); catalysed by Diacylglycerol O-acyltransferase 1 (DGAT1)

Linked pathways:
Glycolysis via Dihydroxyacetone phosphate

Proteins:
Glycerol-3-phosphate acyltransferase 1, mitochondrial (GPAM, Q9HCL2); Glycerol-3-phosphate dehydrogenase [NAD(+)], cytoplasmic (GPD1, P21695); 1-acyl-sn-glycerol-3-phosphate acyltransferase alpha (AGPAT1, Q99943); Diacylglycerol O-acyltransferase 1 (DGAT1, O75907); Phosphatidate phosphatase LPIN1 (LPIN1, Q14693)

Metabolites:
Anteisotridecanoyl-CoA; Coenzyme A; DG(i-24:0/a-13:0/0:0); Dihydroxyacetone phosphate; Glycerol 3-phosphate; Hydrogen Ion; Isodocosanoyl-CoA; Isotetracosanoyl-CoA; LPA(i-24:0/0:0); NAD; NADH; PA(i-24:0/a-13:0); Phosphate; TG(i-24:0/a-13:0/i-22:0); Water

References:
PMID 18238778, PMID 21873652, PMID 16214399, PMID 8944226, PMID 24549054, PMID 7772607, PMID 14702039, PMID 17974005

Pathway: De Novo Triacylglycerol Biosynthesis TG(i-24:0/a-13:0/i-22:0) (SMP0042855, PW043759)